1121102.3 (emmamglass/ProbioticsAndWomensHealth): Pyruvate metabolism
Organism: Campylobacter ureolyticus DSM 20703
5 reactions and 7 genes.
The model file names no subsystems; reactions are grouped by the subsystem or pathway that their identifiers have in BiGG, VMH, KEGG or MetaCyc, so a group may be only a fragment of its pathway.
The model names genes by KEGG entries, such as erm:EYR00_07515. These are probably homologs, not this organism's own genes.

1. Glyoxalase Ii (rxn33079_c), EC 3.1.2.6
   (R)-S-Lactoylglutathione + H2O <=> D-Lactate + GSH + H+  (cytosol)
   Genes: erm:EYR00_07515 or cure:CUREO_0954 or fma:FMG_0301

2. Malate Dehydrogenase (Oxaloacetate Decarboxylating) (Nadp+) (rxn27983_c), EC 1.1.1.40
   NADP + L-Malate <=> NADPH + CO2 + Pyruvate  (cytosol)
   Genes: cure:CUREO_0232

3. NTP:pyruvate O2-phosphotransferase (rxn01667_c), EC 2.7.1.40
   NTP + Pyruvate <=> NDP + Phosphoenolpyruvate + H+  (cytosol)
   Genes: cure:CUREO_0321

4. Pyruvate:oxygen 2-oxidoreductase (phosphorylating) (rxn00152_c), EC 1.2.3.3
   O2 + Phosphate + Pyruvate + H+ => Acetylphosphate + CO2 + H2O2  (cytosol)
   Genes: vbs:EGM51_17555

5. Acylphosphatase (rxn34196_c), EC 3.6.1.7
   H2O + Acetylphosphate => Phosphate + Acetate + H+  (cytosol)
   Genes: lme:LEUM_1730

Genes: erm:EYR00_07515, cure:CUREO_0954, fma:FMG_0301, cure:CUREO_0232, cure:CUREO_0321, vbs:EGM51_17555, lme:LEUM_1730